iHsaEC21_clean (MSBIDynamics/HMPV-Host-VBOF): Cysteine and methionine metabolism
Organism: an organism or community that the file does not name
9 reactions and 12 genes.
The model file names no subsystems; reactions are grouped by the subsystem or pathway that their identifiers have in BiGG, VMH, KEGG or MetaCyc, so a group may be only a fragment of its pathway.

reaction | equation | compartment | EC | gene rule | PMID
R83_45_RXN: R83-RXN | H2O + 2-hydroxy-5-(methylsulfanyl)-3-oxopent-1-enyl 1-phosphate <=> 1,2-dihydroxy-5-(methylsulfanyl)pent-1-en-3-one + Phosphate | CCO-CYTOSOL | 3.1.3.87 | ENOPH1 [HS07242] | -
R146_45_RXN: R146-RXN | 1,2-dihydroxy-5-(methylsulfanyl)pent-1-en-3-one + oxygen <=> carbon monoxide + 3-(methylsulfanyl)propanoate + H+ + Formate | CCO-CYTOSOL | 1.13.11.53 | ADI1 [HS16031] | -
ADENOSYLHOMOCYSTEINASE_45_RXN: ADENOSYLHOMOCYSTEINASE-RXN | S-adenosyl-L-homocysteine + H2O <=> adenosine + L-homocysteine | CCO-CYTOSOL | 3.3.1.1 | AHCY [HS02273] or AHCYL2 [HS08293] or AHCYL1 [HS09809] | -
HOMOCYSMET_45_RXN: HOMOCYSMET-RXN | 5-methyltetrahydropteroyl tri-L-glutamate + L-homocysteine <=> tetrahydropteroyl tri-L-glutamate + L-methionine | CCO-CYTOSOL | 2.1.1.14 | MTR [HS04076] or ADAMTS8 [HS05931] or ADAMTS1 [HS08005] | -
HOMOCYSMETB12_45_RXN: HOMOCYSMETB12-RXN | L-homocysteine + a 5-methyltetrahydrofolate <=> L-methionine + a tetrahydrofolate | CCO-CYTOSOL | 2.1.1.13 | ADAMTS1 [HS08005] or ADAMTS8 [HS05931] or MTR [HS04076] | -
5_45_METHYLTHIOADENOSINE_45_PHOSPHORYLASE_45_RXN: 5-METHYLTHIOADENOSINE-PHOSPHORYLASE-RXN | S-methyl-5'-thioadenosine + Phosphate <=> adenine + S-methyl-5-thio-alpha-D-ribose 1-phosphate | CCO-CYTOSOL | 2.4.2.28 | MTAP [HS01913] | -
LCYSDESULF_45_RXN: LCYSDESULF-RXN | L-cysteine + H2O <=> hydrogen sulfide + Pyruvate + Ammonium | CCO-CYTOSOL | 4.4.1.1, 4.4.1.28 | CTH [HS04050] | -
CYSTEINE_45_DIOXYGENASE_45_RXN: CYSTEINE-DIOXYGENASE-RXN | L-cysteine + oxygen <=> 3-sulfino-L-alanine + H+ | CCO-CYTOSOL | 1.13.11.20 | CDO1 [HS05299] | -
3_45_SULFINOALANINE_45_AMINOTRANSFERASE_45_RXN: 3-SULFINOALANINE-AMINOTRANSFERASE-RXN | 3-sulfino-L-alanine + 2-Oxoglutarate <=> 3-sulfinopyruvate + glutamate | CCO-CYTOSOL | 2.6.1.- | GOT1 [G_9928] | -

Genes: ADI1, ENOPH1, GOT1, AHCY, AHCYL2, AHCYL1, MTAP, CTH, CDO1, MTR, ADAMTS8, ADAMTS1